One subsystem of 2702.445 (emmamglass/bacterialvaginosis_interactions), a genome-scale metabolic model of Gardnerella vaginalis: 5 reactions and 3 genes.
The model file names no subsystems; reactions are grouped by the subsystem or pathway that their identifiers have in BiGG, VMH, KEGG or MetaCyc, so a group may be only a fragment of its pathway.
Identifiers like vir:X953_15095 are KEGG genes, often of other species, which seem to stand in for this genome's matching genes.

1. Sulfatide sulfohydrolase, EC 3.1.6.1, 3.1.6.8
   Sulfatide + H2O <=> Sulfate + H+ + Cerebroside  (cytosol)
   Genes: vir:X953_15095

2. Acylneuraminyl hydrolase, EC 3.2.1.18
   Cerebroside + 5-acetamido-3,5-dideoxy-D-glycero-beta-D-galacto-non-2-ulopyranosonate <=> GM4 + H2O  (cytosol)
   Genes: bbi:BBIF_1734 or gvh:HMPREF9231_0063

3. Sphinganine:NADP+ 3-oxidoreductase, EC 1.1.1.102
   Sphinganine + NADP <=> 3-Dehydrosphinganine + NADPH + H+  (cytosol)

4. Palmitoyl-CoA:L-serine C-palmitoyltransferase (decarboxylating), EC 2.3.1.50
   L-Serine + H+ + Palmitoyl-CoA <=> 3-Dehydrosphinganine + CoA + CO2  (cytosol)

5. ATP:sphinganine 1-phosphotransferase, EC 2.7.1.91
   Sphinganine + ATP <=> Sphinganine 1-phosphate + ADP + H+  (cytosol)

Genes: bbi:BBIF_1734, gvh:HMPREF9231_0063, vir:X953_15095

Subsystem: Sphingolipid metabolism